AGORA2 Streptococcus agalactiae LMG 14609: Butanoate metabolism
Organism: Streptococcus agalactiae LMG 14609
4 reactions and 8 genes.

1. acetolactate decarboxylase, EC 4.1.1.5
   (S)-2-Acetolactate + proton → (R)-Acetoin + Carbon dioxide  (cytosol)
   Genes: SAG0135_RS22690 or budA [WP_000005480.1]

2. acetoin dehydrogenase complex, EC 2.3.1.190
   (R)-Acetoin + Coenzyme A + Nicotinamide adenine dinucleotide ⇌ Acetaldehyde + Acetyl-CoA + proton + Nicotinamide adenine dinucleotide - reduced  (cytosol)
   Genes: SAG0135_RS16290 and SAG0135_RS16285 and unknown gene and SAG0135_RS16280

3. R R butanediol dehydrogenase, EC 1.1.1.4
   R R 2 3 Butanediol + Nicotinamide adenine dinucleotide ⇌ (R)-Acetoin + proton + Nicotinamide adenine dinucleotide - reduced  (cytosol)
   Genes: SAG0135_RS22155

4. acetoacetyl-CoA reductase reversible
   Acetoacetyl-CoA + proton + Nicotinamide adenine dinucleotide phosphate - reduced → (S)-3-hydroxybutanoyl-CoA(4-) + Nicotinamide adenine dinucleotide phosphate  (cytosol)
   Genes: (WP_000153114.1 or SAG0135_RS19460) or (WP_000153114.1 or SAG0135_RS19460)

Genes: SAG0135_RS22690, budA, SAG0135_RS16290, SAG0135_RS16285, SAG0135_RS16280, SAG0135_RS22155, WP_000153114.1, SAG0135_RS19460